Citrate cycle (TCA cycle) in Trichormus variabilis ATCC 29413
Subsystem of Anabaena_variabilis_ATCC_29413_net_KBase_model (jackmeersman/ComputationalBiologyResearch), a genome-scale metabolic model of Trichormus variabilis ATCC 29413. It holds 8 reactions and 8 genes.
The model file names no subsystems; reactions are grouped by the subsystem or pathway that their identifiers have in BiGG, VMH, KEGG or MetaCyc, so a group may be only a fragment of its pathway.

reaction | equation | compartment | EC | gene rule | PMID
(S)-malate:NAD+ oxidoreductase | NAD + L-Malate <=> NADH + Oxaloacetate + H+ | cytosol_0 | 1.1.1.299, 1.1.1.37 | ((kb|g.472.peg.1574)) or ((kb|g.472.peg.1574)) | -
acetyl CoA oxaloacetate C acetyltransferase thioester hydrolysing | H2O + Acetyl-CoA + Oxaloacetate => CoA + H+ + Citrate | cytosol_0 | 2.3.3.1, 2.3.3.16, 2.3.3.3 | ((kb|g.472.peg.340)) or ((kb|g.472.peg.41)) | -
citrate hydro lyase cis aconitate forming | Citrate <=> H2O + cis-Aconitate | cytosol_0 | 4.2.1.3, 4.2.1.4 | kb|g.472.peg.5553 | -
isocitrate hydro lyase cis aconitate forming | Isocitrate <=> H2O + cis-Aconitate | cytosol_0 | 4.2.1.3 | kb|g.472.peg.5553 | -
Succinate:CoA ligase (ADP-forming) | ATP + CoA + Succinate <=> ADP + Phosphate + Succinyl-CoA | cytosol_0 | 6.2.1.5 | (kb|g.472.peg.2842) and (kb|g.472.peg.2227) | -
S malate hydro lyase fumarate forming | L-Malate <=> H2O + Fumarate | cytosol_0 | 4.2.1.2 | kb|g.472.peg.3586 | -
Isocitrate:NADP+ oxidoreductase (decarboxylating) | NADP + Isocitrate <=> NADPH + H+ + Oxalosuccinate | cytosol_0 | 1.1.1.42 | kb|g.472.peg.3480 | -
oxalosuccinate carboxy lyase 2 oxoglutarate forming | H+ + Oxalosuccinate => CO2 + 2-Oxoglutarate | cytosol_0 | 1.1.1.42, 4.1.1.- | kb|g.472.peg.3480 | -